2-Oxocarboxylic acid metabolism - Spiroplasma mirum ATCC 29335
KEGG pathway smir01210
Organism: Spiroplasma mirum ATCC 29335 (Prokaryotes > Bacteria > Mycoplasmatota > Spiroplasma)
Derived from the reference map by orthology, which does not show that the pathway is active here.
Class: Pathway map

2-Oxocarboxylic acids, also called 2-oxo acids and alpha-keto acids, are the most elementary set of metabolites that includes pyruvate (2-oxopropanoate), 2-oxobutanoate, oxaloacetate (2-oxosuccinate) and 2-oxoglutarate. This diagram illustrates the architecture of chain extension and modification reaction modules for 2-oxocarboxylic acids. The chain extension module RM001 is a tricarboxylic pathway where acetyl-CoA derived carbon is used to extend the chain length by one. The chain modification modules RM002 (including RM032) and RM033, together with a reductive amination step (RC00006 or RC00036), generate basic and branched-chain amino acids, respectively. The modification module RM030 is used in the biosynthesis of glucosinolates, a class of plant secondary metabolites, for conversion to oxime followed by addition of thio-glucose moiety. Furthermore, the chain extension from 2-oxoadipate to 2-oxosuberate is followed by coenzyme B biosynthesis in methonogenic archaea.

Reactions
Pyruvate => (S)-2-Acetolactate. (S)-2-Acetolactate + CO2 <=> 2 Pyruvate (R00226, EC 2.2.1.6). Catalysed by acetolactate synthase I/II/III large subunit: alsS (SMM_1169).
2-Oxobutanoate => (S)-2-Aceto-2-hydroxybutanoate. Pyruvate + 2-Oxobutanoate <=> (S)-2-Aceto-2-hydroxybutanoate + CO2 (R08648, EC 2.2.1.6). Catalysed by acetolactate synthase I/II/III large subunit: alsS.
2-Oxoglutarate => Succinyl-CoA. 2-Oxoglutarate + CoA + NAD+ <=> Succinyl-CoA + CO2 + NADH + H+ (R08549, EC 1.2.1.105). Catalysed by dihydrolipoyl dehydrogenase: lpdA (SMM_0328).
2-Oxoadipate => Glutaryl-CoA. 2-Oxoadipate + CoA + NAD+ <=> Glutaryl-CoA + CO2 + NADH + H+ (R01933, EC 1.2.1.-). Catalysed by dihydrolipoyl dehydrogenase: lpdA.
Pyruvate => Acetyl-CoA. Pyruvate + CoA + NAD+ <=> Acetyl-CoA + CO2 + NADH + H+ (R00209, EC 1.2.1.104). Catalysed by pyruvate dehydrogenase E1 component subunit alpha: pdhA (SMM_0325); pyruvate dehydrogenase E1 component subunit beta: pdhB (SMM_0326); dihydrolipoyl dehydrogenase: lpdA; pyruvate dehydrogenase E2 component (dihydrolipoyllysine-residue acetyltransferase): aceF (SMM_0327).
(S)-2-Acetolactate => (R)-Acetoin. (S)-2-Acetolactate <=> (R)-Acetoin + CO2 (R02948, EC 4.1.1.5). Catalysed by acetolactate decarboxylase: SMM_1168.
3-Methyl-2-oxobutanoic acid => 2-Methylpropanoyl-CoA. 3-Methyl-2-oxobutanoic acid + CoA + NAD+ <=> 2-Methylpropanoyl-CoA + CO2 + NADH + H+ (R01210, EC 1.2.1.25). Catalysed by dihydrolipoyl dehydrogenase: lpdA.
(S)-3-Methyl-2-oxopentanoic acid => (S)-2-Methylbutanoyl-CoA. (S)-3-Methyl-2-oxopentanoic acid + CoA + NAD+ <=> (S)-2-Methylbutanoyl-CoA + CO2 + NADH + H+ (R03171, EC 1.2.1.25). Catalysed by dihydrolipoyl dehydrogenase: lpdA.
4-Methyl-2-oxopentanoate => 3-Methylbutanoyl-CoA. 4-Methyl-2-oxopentanoate + CoA + NAD+ <=> 3-Methylbutanoyl-CoA + CO2 + NADH + H+ (R01651, EC 1.2.1.25). Catalysed by dihydrolipoyl dehydrogenase: lpdA.

Modules complete in this genome
Pyruvate oxidation, pyruvate => acetyl-CoA (M00307)

Related pathways
Citrate cycle (TCA cycle); Arginine biosynthesis; Alanine, aspartate and glutamate metabolism; Glycine, serine and threonine metabolism; Cysteine and methionine metabolism; Valine, leucine and isoleucine biosynthesis; Pyruvate metabolism; Propanoate metabolism; Methane metabolism
